Pathway: Inositol phosphate metabolism - Salmonella enterica subsp. enterica serovar Typhimurium U288
KEGG pathway setu00562
Organism: Salmonella enterica subsp. enterica serovar Typhimurium U288 (Prokaryotes > Bacteria > Enterobacteria > Salmonella)
Derived from the reference map by orthology, which does not show that the pathway is active here.
Only part of this genome's gene assignments is listed here.
Class: Metabolism > Carbohydrate metabolism

[Reactions]
  1D-myo-Inositol 3-phosphate => myo-Inositol. 1D-myo-Inositol 3-phosphate + H2O <=> myo-Inositol + Orthophosphate (R01187, EC 3.1.3.25). Catalysed by myo-inositol-1(or 4)-monophosphatase: STU288_09090.
  Inositol 1-phosphate => myo-Inositol. Inositol 1-phosphate + H2O <=> myo-Inositol + Orthophosphate (R01185, EC 3.1.3.25). Catalysed by myo-inositol-1(or 4)-monophosphatase: STU288_09090.
  myo-Inositol <=> 2,4,6/3,5-Pentahydroxycyclohexanone. myo-Inositol + NAD+ <=> 2,4,6/3,5-Pentahydroxycyclohexanone + NADH + H+ (R01183, EC 1.1.1.18). Catalysed by myo-inositol 2-dehydrogenase / D-chiro-inositol 1-dehydrogenase: STU288_22195, STU288_22230.
  2,4,6/3,5-Pentahydroxycyclohexanone <=> 3D-3,5/4-Trihydroxycyclohexane-1,2-dione. 2,4,6/3,5-Pentahydroxycyclohexanone <=> 3D-3,5/4-Trihydroxycyclohexane-1,2-dione + H2O (R02782, EC 4.2.1.44). Catalysed by inosose dehydratase: STU288_22190.
  3D-3,5/4-Trihydroxycyclohexane-1,2-dione => 5-Deoxy-D-glucuronate. 3D-3,5/4-Trihydroxycyclohexane-1,2-dione + H2O <=> 5-Deoxy-D-glucuronate (R08603, EC 3.7.1.22). Catalysed by 3D-(3,5/4)-trihydroxycyclohexane-1,2-dione acylhydrolase (decyclizing): STU288_22225.
  5-Deoxy-D-glucuronate <=> 2-Deoxy-5-keto-D-gluconic acid (R08503, EC 5.3.1.30). Catalysed by 5-deoxy-glucuronate isomerase: STU288_22175.
  2-Deoxy-5-keto-D-gluconic acid => 2-Deoxy-5-keto-D-gluconic acid 6-phosphate. 2-Deoxy-5-keto-D-gluconic acid + ATP <=> 2-Deoxy-5-keto-D-gluconic acid 6-phosphate + ADP (R05661, EC 2.7.1.92). Catalysed by 5-dehydro-2-deoxygluconokinase: STU288_22215.
  3-Oxopropanoate => Acetyl-CoA. 3-Oxopropanoate + CoA + NAD+ <=> Acetyl-CoA + CO2 + NADH + H+ (R00705, EC 1.2.1.18, 1.2.1.27). Catalysed by malonate-semialdehyde dehydrogenase (acetylating) / methylmalonate-semialdehyde dehydrogenase: STU288_22180.
  3-Oxopropanoate => Acetyl-CoA. 3-Oxopropanoate + CoA + NADP+ <=> Acetyl-CoA + CO2 + NADPH + H+ (R00706, EC 1.2.1.18). Catalysed by malonate-semialdehyde dehydrogenase (acetylating) / methylmalonate-semialdehyde dehydrogenase: STU288_22180.
  Glycerone phosphate => D-Glyceraldehyde 3-phosphate. D-Glyceraldehyde 3-phosphate <=> Glycerone phosphate (R01015, EC 5.3.1.1). Catalysed by triosephosphate isomerase (TIM): tpiA (STU288_20555).
  myo-Inositol 4-phosphate => myo-Inositol. myo-Inositol 4-phosphate + H2O <=> myo-Inositol + Orthophosphate (R01186, EC 3.1.3.25). Catalysed by myo-inositol-1(or 4)-monophosphatase: STU288_09090.
  1D-chiro-Inositol <=> 1-Keto-D-chiro-inositol. 1D-chiro-Inositol + NAD+ <=> 1-Keto-D-chiro-inositol + NADH + H+ (R09951, EC 1.1.1.369). Catalysed by myo-inositol 2-dehydrogenase / D-chiro-inositol 1-dehydrogenase: STU288_22195, STU288_22230.
  1-Keto-D-chiro-inositol <=> 2,4,6/3,5-Pentahydroxycyclohexanone (R09952, EC 5.3.99.11). Catalysed by 2-keto-myo-inositol isomerase: STU288_22205, STU288_22240.
